One subsystem of AGORA2 Myroides odoratimimus CCUG 3837, a genome-scale metabolic model of Myroides odoratimimus CCUG 3837, version 2.01: 3 reactions and 3 genes.
Reactions are grouped by the subsystem they have in other AGORA2 strains.

1. arabinose-5-phosphate isomerase, EC 5.3.1.13
   D-ribulose 5-phosphate(2-) <-> D-Arabinose 5-phosphate  (cytoplasm)
   Genes: HMPREF9711_RS17695

2. L-arabinitol:NADP oxidoreductase, EC 1.1.1.21
   L-arabinitol + NADP+ <-> L-arabinose + H+ + NADPH  (cytoplasm)
   Genes: HMPREF9711_RS03175

3. UDPglucoseNAD+ oxidoreductase, EC 1.1.1.22
   H2O + 2 NAD+ + UDPglucose <-> 3 H+ + 2 NADH + UDP-D-glucuronate  (cytoplasm)
   Genes: HMPREF9711_RS04890

Subsystem: Pentose and glucuronate interconversions